# Phosphotransferase system (PTS) - Kitasatospora sp. NA04385
KEGG pathway kis02060
Organism: Kitasatospora sp. NA04385 (Prokaryotes > Bacteria > Actinomycetota > Kitasatospora)
The steps and any description are KEGG's general ones. This genome's genes are matched to them by orthology.
Only part of this genome's gene assignments is listed here.
Class: Environmental Information Processing > Membrane transport

[Interactions and regulation (reference wiring, genes placed by orthology)]
Key: -> activation, -| inhibition, => induced expression, =| repressed expression, --- binding, -+- dissociation, ..> indirect effect, -/- lost interaction, ... state change.
ptsP -> HUT16_25190 [ptsH] (phosphorylation)
HUT16_25190 [ptsH] -> HUT16_06450 [crr]; HUT16_12100 [nagE]/HUT16_12105 [nagE] (phosphorylation)
HUT16_06450 [crr] is linked to D-Glucose 6-phosphate (relation type not given)
HUT16_12100 [nagE]/HUT16_12105 [nagE] is linked to N-Acetyl-D-glucosamine 6-phosphate (relation type not given)
HUT16_06450 [crr] is linked to Maltose 6'-phosphate/D-Glucose 6-phosphate (relation type not given)
HUT16_06450 [crr] is linked to Arbutin 6-phosphate/Salicin 6-phosphate/6-Phospho-beta-D-glucosyl-(1,4)-D-glucose (relation type not given)
HUT16_06450 [crr] is linked to N-Acetylmuramic acid 6-phosphate (relation type not given)
HUT16_06450 [crr] is linked to alpha,alpha'-Trehalose 6-phosphate (relation type not given)
D-Glucose is linked to HUT16_06450 [crr] (relation type not given)
N-Acetyl-D-glucosamine is linked to HUT16_12100 [nagE]/HUT16_12105 [nagE] (relation type not given)
Maltose/D-Glucose is linked to HUT16_06450 [crr] (relation type not given)
Arbutin/Salicin/Cellobiose is linked to HUT16_06450 [crr] (relation type not given)
alpha,alpha-Trehalose is linked to HUT16_06450 [crr] (relation type not given)
N-Acetylmuramate is linked to HUT16_06450 [crr] (relation type not given)

[Genes]
HUT16_06450: PTS glucose transporter subunit IIA [K02777; EC 2.7.1.-]
HUT16_25190: HPr family phosphocarrier protein [K02784]
HUT16_12100: PTS transporter subunit EIIC [K02804; EC 2.7.1.193]
HUT16_12105: PTS transporter subunit EIIC [K02804; EC 2.7.1.193]
ptsP (HUT16_06455): phosphoenolpyruvate--protein phosphotransferase [K08483; EC 2.7.3.9]
